Pathway: Biosynthesis of nucleotide sugars - Mycobacterium tuberculosis BT1
KEGG pathway mtut01250
Organism: Mycobacterium tuberculosis BT1 (Prokaryotes > Bacteria > Actinomycetota > Mycobacterium)
Derived from the reference map by orthology, which does not show that the pathway is active here.
Class: Pathway map

[UDP-MurNAc biosynthesis, Fru-6P => UDP-MurNAc (module M00995, complete in this genome)]
(1) D-Fructose 6-phosphate => D-Glucosamine 6-phosphate. L-Glutamine + D-Fructose 6-phosphate <=> L-Glutamate + D-Glucosamine 6-phosphate (R00768, EC 2.6.1.16). Catalysed by glutamine---fructose-6-phosphate transaminase (isomerizing): glmS (HKBT1_3640).
(2) D-Glucosamine 6-phosphate => alpha-D-Glucosamine 1-phosphate. alpha-D-Glucosamine 1-phosphate <=> D-Glucosamine 6-phosphate (R02060, EC 5.4.2.10). Catalysed by phosphoglucosamine mutase: glmM (HKBT1_3645).
(3) alpha-D-Glucosamine 1-phosphate => N-Acetyl-alpha-D-glucosamine 1-phosphate. Acetyl-CoA + alpha-D-Glucosamine 1-phosphate <=> CoA + N-Acetyl-alpha-D-glucosamine 1-phosphate (R05332, EC 2.3.1.157). Catalysed by bifunctional UDP-N-acetylglucosamine pyrophosphorylase / glucosamine-1-phosphate N-acetyltransferase: glmU (HKBT1_1070).
(4) N-Acetyl-alpha-D-glucosamine 1-phosphate => UDP-N-acetyl-alpha-D-glucosamine. UTP + N-Acetyl-alpha-D-glucosamine 1-phosphate <=> Diphosphate + UDP-N-acetyl-alpha-D-glucosamine (R00416, EC 2.7.7.23). Catalysed by bifunctional UDP-N-acetylglucosamine pyrophosphorylase / glucosamine-1-phosphate N-acetyltransferase: glmU.
(5) UDP-N-acetyl-alpha-D-glucosamine => UDP-N-acetyl-3-(1-carboxyvinyl)-D-glucosamine. Phosphoenolpyruvate + UDP-N-acetyl-alpha-D-glucosamine <=> UDP-N-acetyl-3-(1-carboxyvinyl)-D-glucosamine + Orthophosphate (R00660, EC 2.5.1.7). Catalysed by UDP-N-acetylglucosamine 1-carboxyvinyltransferase: murA (HKBT1_1396).
(6) UDP-N-acetyl-3-(1-carboxyvinyl)-D-glucosamine => UDP-N-acetylmuramate. UDP-N-acetylmuramate + NAD+ <=> UDP-N-acetyl-3-(1-carboxyvinyl)-D-glucosamine + NADH + H+ (R03191, EC 1.3.1.98). Catalysed by UDP-N-acetylmuramate dehydrogenase: murB (HKBT1_0502). Alternatively: UDP-N-acetylmuramate + NADP+ <=> UDP-N-acetyl-3-(1-carboxyvinyl)-D-glucosamine + NADPH + H+ (R03192, EC 1.3.1.98). Catalysed by UDP-N-acetylmuramate dehydrogenase: murB.

[UDP-Glc biosynthesis, Glc => UDP-Glc (module M00549, complete in this genome)]
(1) alpha-D-Glucose => alpha-D-Glucose 6-phosphate. ATP + alpha-D-Glucose <=> ADP + alpha-D-Glucose 6-phosphate (R01786, EC 2.7.1.2). Catalysed by glucokinase: HKBT1_0682. Alternatively: Polyphosphate + alpha-D-Glucose <=> Polyphosphate + alpha-D-Glucose 6-phosphate (R02189, EC 2.7.1.63). Catalysed by polyphosphate glucokinase: ppgK (HKBT1_2845).
(2) alpha-D-Glucose 6-phosphate => D-Glucose 1-phosphate. D-Glucose 1-phosphate <=> alpha-D-Glucose 6-phosphate (R00959, EC 5.4.2.2). Catalysed by phosphoglucomutase: pgmA (HKBT1_3223).
(3) D-Glucose 1-phosphate => UDP-glucose. UTP + D-Glucose 1-phosphate <=> Diphosphate + UDP-glucose (R00289, EC 2.7.7.9). Catalysed by UTP--glucose-1-phosphate uridylyltransferase: galU (HKBT1_1043).

[dTDP-L-Rha biosynthesis, Glc-1P => dTDP-L-Rha (module M00793, complete in this genome)]
(1) D-Glucose 1-phosphate => dTDP-glucose. dTTP + D-Glucose 1-phosphate <=> Diphosphate + dTDP-glucose (R02328, EC 2.7.7.24). Catalysed by glucose-1-phosphate thymidylyltransferase: HKBT1_0350.
(2) dTDP-glucose => dTDP-4-oxo-6-deoxy-D-glucose. dTDP-glucose <=> dTDP-4-oxo-6-deoxy-D-glucose + H2O (R06513, EC 4.2.1.46). Catalysed by dTDP-glucose 4,6-dehydratase: rmlB (HKBT1_3667), HKBT1_3995.
(3) dTDP-4-oxo-6-deoxy-D-glucose <=> dTDP-4-dehydro-beta-L-rhamnose (R06514, EC 5.1.3.13). Catalysed by dTDP-4-dehydrorhamnose 3,5-epimerase: rmlC (HKBT1_3668).
(4) dTDP-4-dehydro-beta-L-rhamnose => dTDP-L-rhamnose. dTDP-L-rhamnose + NADP+ <=> dTDP-4-dehydro-beta-L-rhamnose + NADPH + H+ (R02777, EC 1.1.1.133). Catalysed by dTDP-4-dehydrorhamnose reductase: rmlD (HKBT1_3444).

[GDP-Man biosynthesis, Fru-6P => GDP-Man (module M01000, complete in this genome)]
(1) D-Fructose 6-phosphate <=> D-Mannose 6-phosphate. D-Mannose 6-phosphate <=> D-Fructose 6-phosphate (R00772, EC 5.3.1.8). Catalysed by mannose-6-phosphate isomerase: manA (HKBT1_3431).
(2) D-Mannose 6-phosphate <=> D-Mannose 1-phosphate (R01818, EC 5.4.2.8). Catalysed by phosphomannomutase: manB1 (HKBT1_3433), pmmB (HKBT1_3486).
(3) D-Mannose 1-phosphate => GDP-mannose. GTP + D-Mannose 1-phosphate <=> Diphosphate + GDP-mannose (R00885, EC 2.7.7.13). Catalysed by mannose-1-phosphate guanylyltransferase: manB2 (HKBT1_3442).

[GDP-D-Rha biosynthesis, GDP-Man => GDP-D-Rha (module M01018, complete in this genome)]
(1) GDP-mannose => GDP-4-dehydro-6-deoxy-D-mannose. GDP-mannose <=> GDP-4-dehydro-6-deoxy-D-mannose + H2O (R00888, EC 4.2.1.47). Catalysed by GDPmannose 4,6-dehydratase: gmdA (HKBT1_1611).
(2) GDP-4-dehydro-6-deoxy-D-mannose => GDP-6-deoxy-D-mannose. GDP-6-deoxy-D-mannose + NAD+ <=> GDP-4-dehydro-6-deoxy-D-mannose + NADH + H+ (R03397, EC 1.1.1.281). Catalysed by GDP-4-dehydro-6-deoxy-D-mannose reductase: gca (HKBT1_0121). Alternatively: GDP-6-deoxy-D-mannose + NADP+ <=> GDP-4-dehydro-6-deoxy-D-mannose + NADPH + H+ (R03399, EC 1.1.1.281). Catalysed by GDP-4-dehydro-6-deoxy-D-mannose reductase: gca.

[UDP-Gal biosynthesis, Gal => UDP-Gal (module M00554, complete in this genome)]
(1) alpha-D-Galactose => alpha-D-Galactose 1-phosphate. ATP + alpha-D-Galactose <=> ADP + alpha-D-Galactose 1-phosphate (R01092, EC 2.7.1.6). Catalysed by galactokinase: HKBT1_0649.
(2) alpha-D-Galactose 1-phosphate => UDP-alpha-D-galactose. UDP-glucose + alpha-D-Galactose 1-phosphate <=> D-Glucose 1-phosphate + UDP-alpha-D-galactose (R00955, EC 2.7.7.12). Catalysed by UDPglucose--hexose-1-phosphate uridylyltransferase: HKBT1_0647, HKBT1_0648.

[UDP-Galf biosynthesis, UDP-Glc => UDP-Galf (module M01004, complete in this genome)]
(1) UDP-glucose <=> UDP-alpha-D-galactose (R00291, EC 5.1.3.2). Catalysed by UDP-glucose 4-epimerase: galE2 (HKBT1_0523), galE1 (HKBT1_3835).
(2) UDP-alpha-D-galactose <=> UDP-alpha-D-galactofuranose (R00505, EC 5.4.99.9). Catalysed by UDP-galactopyranose mutase: glf (HKBT1_4021).

[GDP-DDmanHep biosynthesis, sedoheptulose-7P => GDP-DDmanHep (module M01028, partly present)]
(1) Sedoheptulose 7-phosphate <=> D-glycero-alpha-D-manno-Heptose 7-phosphate (R09769, EC 5.3.1.28). Catalysed by D-sedoheptulose 7-phosphate isomerase: gmhA (HKBT1_0122).
(2) D-glycero-alpha-D-manno-Heptose 7-phosphate => D-glycero-alpha-D-manno-Heptose 1,7-bisphosphate. D-glycero-alpha-D-manno-Heptose 7-phosphate + ATP <=> D-glycero-alpha-D-manno-Heptose 1,7-bisphosphate + ADP (R09770, EC 2.7.1.168). Catalysed by D-glycero-alpha-D-manno-heptose-7-phosphate kinase: hddA (HKBT1_0124).
(3) D-glycero-alpha-D-manno-Heptose 1,7-bisphosphate => D-glycero-alpha-D-manno-Heptose 1-phosphate. D-glycero-alpha-D-manno-Heptose 1,7-bisphosphate + H2O <=> D-glycero-alpha-D-manno-Heptose 1-phosphate + Orthophosphate (R09771, EC 3.1.3.83). Catalysed by D-glycero-D-manno-heptose 1,7-bisphosphate phosphatase: gmhB (HKBT1_0123).
(4) D-glycero-alpha-D-manno-Heptose 1-phosphate => GDP-D-glycero-alpha-D-manno-heptose. Reaction R09772. No gene is listed for this step.

[Further reactions]
  Sedoheptulose 7-phosphate <=> D-glycero-beta-D-manno-Heptose 7-phosphate (R05645, EC 5.3.1.28). Catalysed by D-sedoheptulose 7-phosphate isomerase: gmhA.
  D-glycero-beta-D-manno-Heptose 1,7-bisphosphate => D-glycero-beta-D-manno-Heptose 1-phosphate. D-glycero-beta-D-manno-Heptose 1,7-bisphosphate + H2O <=> D-glycero-beta-D-manno-Heptose 1-phosphate + Orthophosphate (R05647, EC 3.1.3.82). Catalysed by D-glycero-D-manno-heptose 1,7-bisphosphate phosphatase: gmhB.
  dTDP-4-oxo-6-deoxy-D-glucose => dTDP-4-amino-4,6-dideoxy-D-galactose. dTDP-4-amino-4,6-dideoxy-D-galactose + 2-Oxoglutarate <=> dTDP-4-oxo-6-deoxy-D-glucose + L-Glutamate (R04438, EC 2.6.1.59). Catalysed by dTDP-4-amino-4,6-dideoxygalactose transaminase: HKBT1_1603.
  UDP-glucose => UDP-glucuronate. UDP-glucose + H2O + 2 NAD+ <=> UDP-glucuronate + 2 NADH + 2 H+ (R00286, EC 1.1.1.22). Catalysed by UDPglucose 6-dehydrogenase: udgA (HKBT1_0339).
  GDP-4-dehydro-6-deoxy-D-mannose => GDP-L-fucose. GDP-L-fucose + NADP+ <=> GDP-4-dehydro-6-deoxy-D-mannose + NADPH + H+ (R05692, EC 1.1.1.271). Catalysed by GDP-L-fucose synthase: epiA (HKBT1_1612).
  D-Glucose 1-phosphate => ADP-glucose. ATP + D-Glucose 1-phosphate <=> Diphosphate + ADP-glucose (R00948, EC 2.7.7.27). Catalysed by glucose-1-phosphate adenylyltransferase: glgC (HKBT1_1290).
  dTDP-6-deoxy-beta-L-talose <=> dTDP-L-rhamnose (R10279, EC 5.1.3.25). Catalysed by dTDP-L-rhamnose 4-epimerase: galE3 (HKBT1_0560).
  alpha-D-Glucose 6-phosphate <=> D-Fructose 6-phosphate (R13199, EC 5.3.1.9). Catalysed by glucose-6-phosphate isomerase: pgi (HKBT1_0994).
  UDP-L-arabinose <=> UDP-L-arabinofuranose (R09009, EC 5.4.99.9). Catalysed by UDP-galactopyranose mutase: glf.

[Modules complete in this genome]
  UDP-Glc biosynthesis, Glc => UDP-Glc (M00549)
  UDP-Gal biosynthesis, Gal => UDP-Gal (M00554)
  dTDP-L-Rha biosynthesis, Glc-1P => dTDP-L-Rha (M00793)
  UDP-GlcNAc biosynthesis, prokaryotes, Fru-6P => UDP-GlcNAc (M00909)
  UDP-MurNAc biosynthesis, Fru-6P => UDP-MurNAc (M00995)
  GDP-L-Fuc biosynthesis, GDP-Man => GDP-L-Fuc (M01016)
  UDP-Galf biosynthesis, UDP-Glc => UDP-Galf (M01004)
  GDP-Man biosynthesis, Fru-6P => GDP-Man (M01000)
  GDP-D-Rha biosynthesis, GDP-Man => GDP-D-Rha (M01018)
